1689.0 (lanl/friendlyNets): Pyruvate metabolism
Organism: Bifidobacterium dentium
3 reactions and 3 genes.
The model file names no subsystems; reactions are grouped by the subsystem or pathway that their identifiers have in BiGG, VMH, KEGG or MetaCyc, so a group may be only a fragment of its pathway.

- Oxaloacetate + Phosphate + H+ <=> H2O + CO2 + Phosphoenolpyruvate in the cytosol. phosphate:oxaloacetate carboxy-lyase (adding phosphate;phosphoenolpyruvate-forming) (EC 4.1.1.31), encoded by QTL79764.1.
- L-Malate + NAD => NADH + CO2 + Pyruvate in the cytosol. (S)-malate:NAD+ oxidoreductase (decarboxylating) (EC 1.1.1.38, 1.1.1.39), encoded by QTL80606.1.
- Acetyl-CoA + Formate => CoA + Pyruvate in the cytosol. Acetyl-CoA:formate C-acetyltransferase (EC 2.3.1.54), encoded by QTL78985.1.

Genes: QTL79764.1, QTL80606.1, QTL78985.1